Path2Models BMID000000140861: Starch and sucrose metabolism
Organism: Synechocystis sp. PCC 6803 substr. GT-I
23 reactions and 28 genes.
The model assigns no subsystems; reactions are grouped by the KEGG pathway of their KEGG reaction, so a group may be only a fragment of its pathway. Arrows are two-way because the pipeline did not curate directions.

reaction | equation | compartment | EC | gene rule | PMID
D-Glucoside glucohydrolase | H2O + D-glucoside <-> a primary alcohol + alpha-D-glucose | intracellular | 3.2.1.21 | SYNGTI_1860 | -
ATP:alpha-D-glucose 6-phosphotransferase | H(+) + alpha-D-glucose 6-phosphate(2-) + ADP <-> ATP + alpha-D-glucose | intracellular | 2.7.1.1, 2.7.1.2 | SYNGTI_2067 or SYNGTI_2648 | -
maltose glucohydrolase | maltose + H2O <-> 2 alpha-D-glucose | intracellular | 3.2.1.20 | SYNGTI_0224 | -
alpha-D-Glucose 6-phosphate phosphohydrolase | H2O + alpha-D-glucose 6-phosphate(2-) <-> phosphate + alpha-D-glucose | intracellular | 3.1.3.9 | SYNGTI_2067 or SYNGTI_2648 | -
1,4-alpha-D-Glucan:1,4-alpha-D-glucan 4-alpha-D-glycosyltransferase | maltose <-> D-glucopyranose + linear maltodextrin | intracellular | 2.4.1.25 | SYNGTI_0224 | -
1,4-alpha-D-Glucan:1,4-alpha-D-glucan 6-alpha-D-(1,4-alpha-D-glucano)-transferase | linear maltodextrin <-> starch | intracellular | 2.4.1.18 | SYNGTI_2109 | -
1,4-alpha-D-Glucan:orthophosphate alpha-D-glucosyltransferase | linear maltodextrin + alpha-D-glucose 1-phosphate(2-) <-> starch + phosphate | intracellular | 2.4.1.1 | SYNGTI_0977 or SYNGTI_1012 | -
R09995 | alpha,alpha-trehalose <-> starch | intracellular | - | SYNGTI_0122 or SYNGTI_1078 | -
ADP-glucose:1,4-alpha-D-glucan 4-alpha-D-glucosyltransferase | linear maltodextrin + ADP <-> ADP-D-glucose + linear maltodextrin | intracellular | 2.4.1.21 | SYNGTI_0047 or SYNGTI_2053 | -
ATP:alpha-D-glucose-1-phosphate adenylyltransferase | H(+) + ATP + alpha-D-glucose 1-phosphate(2-) <-> diphosphate(3-) + ADP-D-glucose | intracellular | 2.7.7.27 | SYNGTI_3115 or MetaCyc_GJOT_3173_MONOMER | -
CTP:alpha-D-glucose-1-phosphate cytidylyltransferase | H(+) + diphosphate(3-) + CDP-D-glucose(2-) <-> H(+) + CTP(3-) + alpha-D-glucose 1-phosphate(2-) | intracellular | 2.7.7.33 | SYNGTI_0325 or MetaCyc_GJOT_330_MONOMER | -
alpha-D-Glucose 1-phosphate 1,6-phosphomutase | alpha-D-glucose 6-phosphate(2-) <-> alpha-D-glucose 1-phosphate(2-) | intracellular | 5.4.2.10, 5.4.2.2, 5.4.2.5, 5.4.2.6, 5.4.2.8 | SYNGTI_3052 or MetaCyc_GJOT_3110_MONOMER | -
UTP:alpha-D-glucose-1-phosphate uridylyltransferase | H(+) + diphosphate(3-) + UDP-D-glucose(2-) <-> H(+) + UTP (3-) + alpha-D-glucose 1-phosphate(2-) | intracellular | 2.7.7.9 | MetaCyc_GJOT_2293_MONOMER | -
Trehalose-6-phosphate phosphohydrolase | H2O + alpha,alpha-trehalose 6-phosphate(2-) <-> alpha,alpha-trehalose + phosphate | intracellular | 3.1.3.12 | MetaCyc_GJOT_1800_MONOMER | -
UDPglucose:D-glucose-6-phosphate 1-alpha-D-glucosyltransferase | H(+) + UDP + alpha,alpha-trehalose 6-phosphate(2-) <-> alpha-D-glucose 6-phosphate(2-) + UDP-D-glucose(2-) | intracellular | 2.4.1.15 | MetaCyc_GJOT_1800_MONOMER | -
alpha-D-Glucose 6-phosphate ketol-isomerase | beta-D-fructofuranose 6-phosphate(2-) <-> alpha-D-glucose 6-phosphate(2-) | intracellular | 5.3.1.9 | SYNGTI_1593 or MetaCyc_GJOT_1613_MONOMER | -
UDP-glucose:NAD+ 6-oxidoreductase | H2O + UDP-D-glucose(2-) + 2 NAD(+) <-> 3 H(+) + 2 NADH(2-) + UDP-alpha-D-glucuronate(3-) | intracellular | 1.1.1.22 | SYNGTI_0273 or MetaCyc_GJOT_276_MONOMER | -
UDP-glucose:D-fructose-6-phosphate 2-alpha-D-glucosyltransferase | H(+) + sucrose 6(F)-phosphate(2-) + UDP <-> UDP-D-glucose(2-) + beta-D-fructofuranose 6-phosphate(2-) | intracellular | 2.4.1.14 | SYNGTI_2818 or MetaCyc_GJOT_2865_MONOMER | -
ATP:D-fructose 6-phosphotransferase | H(+) + ADP + beta-D-fructofuranose 6-phosphate(2-) <-> beta-D-fructofuranose + ATP | intracellular | 2.7.1.1, 2.7.1.4 | SYNGTI_0987 | -
sucrose-6F-phosphate phosphohydrolase | sucrose + phosphate <-> sucrose 6(F)-phosphate(2-) + H2O | intracellular | 3.1.3.24 | MetaCyc_GJOT_1868_MONOMER | -
1,4-beta-D-Glucan glucohydrolase | H2O + Cellulose <-> beta-D-glucose + Cellulose | intracellular | 3.2.1.21 | SYNGTI_1860 | -
cellobiose glucohydrolase | H2O + cellobiose <-> 2 beta-D-glucose | intracellular | 3.2.1.21 | SYNGTI_1860 | -
1,4-(1,3;1,4)-beta-D-Glucan 4-glucanohydrolase | H2O + Cellulose <-> cellobiose + Cellulose | intracellular | 3.2.1.4, 3.2.1.91 | SYNGTI_2483 | -

Genes: SYNGTI_1593, MetaCyc_GJOT_1613_MONOMER, SYNGTI_3052, MetaCyc_GJOT_3110_MONOMER, SYNGTI_2067, SYNGTI_2648, SYNGTI_0273, MetaCyc_GJOT_276_MONOMER, SYNGTI_0987, SYNGTI_1860, SYNGTI_2483, SYNGTI_2818, MetaCyc_GJOT_2865_MONOMER, SYNGTI_0325, MetaCyc_GJOT_330_MONOMER, SYNGTI_3115, MetaCyc_GJOT_3173_MONOMER, SYNGTI_2109, SYNGTI_0977, SYNGTI_1012, SYNGTI_0224, SYNGTI_0047, SYNGTI_2053, SYNGTI_0122, SYNGTI_1078, MetaCyc_GJOT_1800_MONOMER, MetaCyc_GJOT_2293_MONOMER, MetaCyc_GJOT_1868_MONOMER